Glyoxylate and dicarboxylate metabolism in Staphylococcus aureus subsp aureus CIG2018
Subsystem of AGORA2 Staphylococcus aureus subsp aureus CIG2018, a genome-scale metabolic model of Staphylococcus aureus subsp aureus CIG2018, version 2.01. It holds 7 reactions and 9 genes.

1. Formate Dehydrogenase, EC 1.2.1.2
   Formate + NAD+ → CO2 + NADH  (cytosol)
   Genes: DH52_RS04320 or DH52_RS07335 or DH52_RS04170

2. Glycoaldehyde:CO2 ligase, EC 4.1.1.40
   CO2 + glycolaldehyde → H+ + 3-hydroxypyruvate  (cytosol)

3. glu-L[c]:ferredoxin oxidoreductase (transaminating), EC 1.4.7.1
   Oxidized ferredoxin + 2 L-glutamate ⇌ 2-Oxoglutarate + Reduced ferredoxin + L-glutamine  (cytosol)
   Genes: 931450.3.295_5.peg

4. Glyoxylate Oxidase
   glyoxylate + H2O + NAD+ → 2 H+ + NADH + oxalate(2-)  (cytosol)
   Genes: DH52_RS17495 or DH52_RS16445

5. Glycolate dehydrogenase (NAD), EC 1.1.1.26
   glyoxylate + H+ + NADH → glycolate + NAD+  (cytosol)
   Genes: (DH52_RS04300 or DH52_RS09960) and (DH52_RS09960 or DH52_RS04300)

6. Glycolate Dehydrogenase (NADP), EC 1.1.1.79
   glyoxylate + H+ + NADPH → glycolate + NADP+  (cytosol)
   Genes: (DH52_RS04300 or DH52_RS09960) and (DH52_RS04300 or DH52_RS09960)

7. Phosphoglycolate Phosphatase, EC 3.1.3.18
   2-phosphonatoglycolate(3-) + H2O → glycolate + phosphate  (cytosol)
   Genes: DH52_RS04380